Galactose metabolism in Lactococcus lactis subsp. lactis (strain IL1403)
Subsystem of Path2Models BMID000000140857, a genome-scale metabolic model of Lactococcus lactis subsp. lactis (strain IL1403). It holds 14 reactions and 9 genes.
The model assigns no subsystems; reactions are grouped by the KEGG pathway of their KEGG reaction, so a group may be only a fragment of its pathway. Arrows are two-way because the pipeline did not curate directions.

1. ATP:alpha-D-glucose 6-phosphotransferase (MNXR14890_i), EC 2.7.1.1, 2.7.1.2
   H(+) + alpha-D-glucose 6-phosphate(2-) + ADP <-> ATP + alpha-D-glucose  (intracellular)
   Genes: L84096

2. Lactose galactohydrolase (MNXR35625_i), EC 3.2.1.108, 3.2.1.23
   H2O + lactose <-> D-galactopyranose + alpha-D-glucose  (intracellular)
   Genes: L0025

3. alpha-D-Glucose 6-phosphate phosphohydrolase (MNXR14892_i), EC 3.1.3.9
   H2O + alpha-D-glucose 6-phosphate(2-) <-> phosphate + alpha-D-glucose  (intracellular)
   Genes: L84096

4. ATP:D-galactose 1-phosphotransferase (MNXR32659_i), EC 2.7.1.6
   H(+) + alpha-D-galactose 1-phosphate(2-) + ADP <-> ATP + D-galactopyranose  (intracellular)
   Genes: L0028

5. Galactan galactohydrolase (MNXR59222_i), EC 3.2.1.23
   H2O + galactan <-> galactan + D-galactopyranose  (intracellular)
   Genes: L0025

6. UTP:alpha-D-glucose-1-phosphate uridylyltransferase (MNXR37123_i), EC 2.7.7.9
   H(+) + diphosphate(3-) + UDP-D-glucose(2-) <-> H(+) + UTP (3-) + alpha-D-glucose 1-phosphate(2-)  (intracellular)
   Genes: L177590

7. UDP-glucose:alpha-D-galactose-1-phosphate uridylyltransferase (MNXR56013_i), EC 2.7.7.12
   alpha-D-galactose 1-phosphate(2-) + UDP-D-glucose(2-) <-> alpha-D-glucose 1-phosphate(2-) + UDP-alpha-D-galactose  (intracellular)
   Genes: L0027

8. UDP-glucose 4-epimerase (MNXR55998_i), EC 5.1.3.2
   UDP-D-glucose(2-) <-> UDP-alpha-D-galactose  (intracellular)
   Genes: L0024 or L12335

9. UTP:alpha-D-galactose-1-phosphate uridylyltransferase (MNXR55540_i), EC 2.7.7.10
   H(+) + diphosphate(3-) + UDP-alpha-D-galactose <-> H(+) + UTP (3-) + alpha-D-galactose 1-phosphate(2-)  (intracellular)
   Genes: L0027

10. UTP:D-Tagatose 6-phosphate 1-phosphotransferase (MNXR59464_i), EC 2.7.1.11
   2 H(+) + D-tagatose 1,6-bisphosphate + UDP <-> UTP (3-) + D-tagatofuranose 6-phosphate(2-)  (intracellular)
   Genes: L0002

11. ATP:D-tagatose-6-phosphate 1-phosphotransferase (MNXR4173_i), EC 2.7.1.11, 2.7.1.144, 2.7.1.145, 2.7.1.56
   H(+) + D-tagatose 1,6-bisphosphate + ADP <-> ATP + D-tagatofuranose 6-phosphate(2-)  (intracellular)
   Genes: L0002

12. CTP:D-Tagatose 6-phosphate 1-phosphotransferase (MNXR59463_i), EC 2.7.1.11
   2 H(+) + D-tagatose 1,6-bisphosphate + CDP <-> CTP(3-) + D-tagatofuranose 6-phosphate(2-)  (intracellular)
   Genes: L0002

13. ITP:D-Tagatose 6-phosphate 1-phosphotransferase (MNXR59465_i), EC 2.7.1.11
   2 H(+) + D-tagatose 1,6-bisphosphate + IDP <-> ITP(3-) + D-tagatofuranose 6-phosphate(2-)  (intracellular)
   Genes: L0002

14. sucrose glucohydrolase (MNXR55928_i), EC 3.2.1.10, 3.2.1.20, 3.2.1.26, 3.2.1.48
   sucrose + H2O <-> beta-D-fructofuranose + D-glucopyranose  (intracellular)
   Genes: L128691